1261058.4 (emmamglass/bacterialvaginosis_interactions): Valine, leucine and isoleucine degradation
Organism: Gardnerella vaginalis JCP7276
4 reactions and 3 genes.
The model file names no subsystems; reactions are grouped by the subsystem or pathway that their identifiers have in BiGG, VMH, KEGG or MetaCyc, so a group may be only a fragment of its pathway.
The model names genes by KEGG entries, such as gvg:HMPREF0421_20722. These are probably homologs, not this organism's own genes.

- L-Valine + 2-Oxoglutarate ⇌ 3-Methyl-2-oxobutanoate + L-Glutamate in the cytosol. Valine Transaminase (EC 2.6.1.42, 2.6.1.6), encoded by gvg:HMPREF0421_20722.
- L-Isoleucine + 2-Oxoglutarate ⇌ 3MOP + L-Glutamate in the cytosol. Isoleucine Transaminase (EC 2.6.1.42), encoded by gvg:HMPREF0421_20722.
- L-Leucine + 2-Oxoglutarate ⇌ 4MOP + L-Glutamate in the cytosol. BRANCHED-CHAINAMINOTRANSFERLEU-RXN (EC 2.6.1.42, 2.6.1.6, 2.6.1.67), encoded by gvg:HMPREF0421_20722.
- ATP + Propionyl-CoA + H2CO3 → D-methylmalonyl-CoA + ADP + Phosphate + H+ in the cytosol. Propionyl-Coa Carboxylase (EC 6.4.1.3), encoded by gvg:HMPREF0421_21230 or gvh:HMPREF9231_0304.

Genes: gvg:HMPREF0421_20722, gvg:HMPREF0421_21230, gvh:HMPREF9231_0304